L-proline biosynthesis I in an organism or community that the file does not name
Subsystem of bin_176 (David-Lee86/min-com-choc), a genome-scale metabolic model of an organism or community that the file does not name. It holds 4 reactions and 8 genes.

1. L-Proline:NAD+ 5-oxidoreductase
   (S)-1-pyrroline-5-carboxylate + NAD(P)H + 2 H+ => L-proline + NAD(P)+  (cytosol)
   Genes: (bin_176_contig1_109957_110550_+) or (bin_176_contig1_109779_110003_+)

2. L-glutamate 5-semialdehyde dehydratase (spontaneous)
   H+ + H2O + (S)-1-pyrroline-5-carboxylate <=> L-glutamate-5-semialdehyde  (cytosol)

3. ATP:L-glutamate 5-phosphotransferase
   L-glutamate + ATP => γ-L-glutamyl 5-phosphate + ADP  (cytosol)
   Genes: (bin_176_contig6_2385_2789_-) or (bin_176_contig6_2076_2243_-)

4. L-Glutamate-5-semialdehyde:NADP+ 5-oxidoreductase (phosphorylationg)
   γ-L-glutamyl 5-phosphate + NADPH + H+ => L-glutamate-5-semialdehyde + phosphate + NADP+  (cytosol)
   Genes: (bin_176_contig6_2385_2789_-) or (bin_176_contig6_1640_2038_-) or (bin_176_contig6_1160_1354_-) or (bin_176_contig6_2076_2243_-) or (bin_176_contig6_1408_1704_-) or (bin_176_contig6_888_1100_-)